Pseudomonas_fluorescens_PfO-1_SEED_model (yw595/SEED): Biotin biosynthesis
Organism: Pseudomonas fluorescens
4 reactions and 5 genes.

- L-Alanine + H+ + Pimeloyl-CoA -> CoA + CO2 + 8-Amino-7-oxononanoate in the cytosol. 6-Carboxyhexanoyl-CoA:L-alanine C-carboxyhexanoyltransferase (EC 2.3.1.47), encoded by peg.4359.
- S-Adenosyl-L-methionine + 8-Amino-7-oxononanoate <-> 7-8-Diaminononanoate + S-Adenosyl-4-methylthio-2-oxobutanoate in the cytosol. S-Adenosyl-L-methionine:8-amino-7-oxononanoate aminotransferase (EC 2.6.1.62), encoded by (peg.4868) or (peg.5143).
- ATP + CO2 + 7-8-Diaminononanoate -> ADP + Phosphate + 3 H+ + Dethiobiotin in the cytosol. 7,8-Diaminononanoate:carbon-dioxide cyclo-ligase (EC 6.3.3.3), encoded by peg.4356.
- PPi + Biotinyl-5-AMP -> ATP + H+ + BIOT in the cytosol. Biotin:CoA ligase (AMP-forming) (EC 6.2.1.11), encoded by peg.5695.

Genes: peg.4359, peg.5695, peg.4356, peg.4868, peg.5143